ReconX (opencobra/cobratoolbox): Valine, Leucine, and Isoleucine Metabolism
Organism: an organism or community that the file does not name
30 reactions and 32 genes.

1. Isoleucine transaminase, EC 2.6.1.42
   2-oxoglutarate(2-) + L-isoleucine ⇌ L-glutamate(1-) + 3-methyl-2-oxopentanoate  (cytosol)
   Genes: '586.1'
   Evidence: PMID 6933702, 9165094

2. Leucine transaminase, EC 2.6.1.6
   2-oxoglutarate(2-) + L-leucine ⇌ L-glutamate(1-) + 4-methyl-2-oxopentanoate  (cytosol)
   Genes: '586.1'
   Evidence: PMID 6933702, 9165094

3. Valine transaminase, EC 2.6.1.42
   2-oxoglutarate(2-) + L-valine ⇌ L-glutamate(1-) + 3-methyl-2-oxobutanoate  (cytosol)
   Genes: '586.1'
   Evidence: PMID 6933702, 9165094

4. Methylmalonyl-CoA decarboxylase, EC 4.1.1.9
   H+ + (S)-Methylmalonyl-CoA → CO2 + Propanoyl-CoA  (cytosol)
   Genes: '23417.1'
   Evidence: PMID 12123667, 12955715

5. Methylmalonyl-CoA decarboxylase, peroxisomal, EC 4.1.1.9
   H+ + (S)-Methylmalonyl-CoA → CO2 + Propanoyl-CoA  (peroxisome)
   Genes: '23417.1'
   Evidence: PMID 12123667, 12955715
   Note: JLR peroxisomal isoform - NCD

6. L-3-aminoisobutyrate transaminase, mitochondrial, EC 2.6.19.4
   2-Methyl-3-oxopropanoate + L-glutamate(1-) ⇌ 2-oxoglutarate(2-) + (S)-3-aminoisobutyric acid  (mitochondrion)
   Genes: '18.2 or 18.1'

7. Isoleucine transaminase  mitochondrial, EC 2.6.1.42
   2-oxoglutarate(2-) + L-isoleucine ⇌ L-glutamate(1-) + 3-methyl-2-oxopentanoate  (mitochondrion)
   Genes: '587.1'
   Evidence: PMID 6933702, 9165094

8. 2-oxoisovalerate dehydrogenase (acylating; 3-methyl-2-oxopentanoate), mitochondrial, EC 1.8.1.4
   CoA + NAD+ + 3-methyl-2-oxopentanoate → CO2 + NADH + 2-Methylbutanoyl-CoA  (mitochondrion)
   Genes: '(1629.1) and (594.1 and 593.1) and (1738.1) or (1629.1) and (1738.1) and (594.2 and 593.1)'
   Evidence: PMID 1429740, 2914958

9. 2-methylacyl-coa dehydrogenase, trans-2-Methylbut-2-enoyl-CoA forming, EC 1.3.99.12
   2-Methylbutanoyl-CoA + FAD → trans-2-Methylbut-2-enoyl-CoA + FADH2  (mitochondrion)
   Genes: '(36.1) or (34.1)'
   Evidence: PMID 11013134

10. Enoyl-coa hydratase, 3-Hydroxy-2-methylbutyryl-CoA forming, EC 4.2.1.17
   H2O + trans-2-Methylbut-2-enoyl-CoA ⇌ (S)-3-Hydroxy-2-methylbutyryl-CoA  (mitochondrion)
   Genes: '(1892.1) or (3030.1) and (3032.1)'
   Evidence: PMID 9073515
   Note: MM. based on assigned short chain enoyl-CoA hydratase activity

11. (2S,3S)-3-hydroxy-2-methylbutanoyl-CoA:NAD+ oxidoreductase, EC 1.1.1.35
   NAD+ + (S)-3-Hydroxy-2-methylbutyryl-CoA ⇌ H+ + NADH + 2-Methyl-3-acetoacetyl-CoA  (mitochondrion)
   Genes: '3028.1'
   Evidence: PMID 12872843
   Note: MM. inborn deficiency enzyme causes accumulation of substrate 3-hydroxy-2-methylbutyric acid

12. Acetyl-CoA C-acyltransferase, EC 2.3.1.9
   CoA + 2-Methyl-3-acetoacetyl-CoA ⇌ Acetyl-CoA + Propanoyl-CoA  (mitochondrion)
   Genes: '38.1'
   Evidence: PMID 676035
   Note: MM. 2-Methyl-3-acetoacetyl-CoA excreted into urine for patients with disease deficiency

13. Propionyl-CoA carboxylase, mitochondrial, EC 6.4.1.3
   Propanoyl-CoA + ATP(4-) + hydrogencarbonate → H+ + ADP + phosphate + (S)-Methylmalonyl-CoA  (mitochondrion)
   Genes: '(5096.1 and 5095.1)'
   Evidence: PMID 3460076, 8188292

14. Methylmalonyl-CoA decarboxylase, mitochondrial, EC 4.1.1.9
   H+ + (S)-Methylmalonyl-CoA → CO2 + Propanoyl-CoA  (mitochondrion)
   Genes: '23417.1'
   Evidence: PMID 12123667, 12955715
   Note: JLR mitochondrial isoform - NCD

15. Methylmalonyl-CoA epimerase/racemase, EC 5.1.99.1
   (R)-Methylmalonyl-CoA ⇌ (S)-Methylmalonyl-CoA  (mitochondrion)
   Genes: '84693.1'
   Evidence: PMID 11481338

16. Leucine transaminase  mitochondrial, EC 2.6.1.6
   2-oxoglutarate(2-) + L-leucine ⇌ L-glutamate(1-) + 4-methyl-2-oxopentanoate  (mitochondrion)
   Genes: '587.1'
   Evidence: PMID 6933702, 9165094

17. 2-oxoisovalerate dehydrogenase (acylating; 4-methyl-2-oxopentaoate), mitochondrial, EC 1.8.1.4
   CoA + NAD+ + 4-methyl-2-oxopentanoate → CO2 + NADH + Isovaleryl-CoA  (mitochondrion)
   Genes: '(1629.1) and (594.1 and 593.1) and (1738.1) or (1629.1) and (1738.1) and (594.2 and 593.1)'
   Evidence: PMID 1429740, 2914958

18. Isovaleryl-coa dehydrogenase, EC 1.3.99.10
   FAD + Isovaleryl-CoA → FADH2 + 3-Methylbut-2-enoyl-CoA  (mitochondrion)
   Genes: '3712.1'
   Evidence: PMID 9214289

19. Methylcrotonoyl-CoA carboxylase, mitochondrial, EC 6.4.1.4
   ATP(4-) + hydrogencarbonate + 3-Methylbut-2-enoyl-CoA ⇌ H+ + ADP + phosphate + 3-Methylglutaconyl-CoA  (mitochondrion)
   Genes: '(56922.1 and 64087.1)'
   Evidence: PMID 11181649, 11406611

20. Methylglutaconyl-coa hydratase, EC 4.2.1.18
   H2O + 3-Methylglutaconyl-CoA ⇌ Hydroxymethylglutaryl-CoA  (mitochondrion)
   Genes: '549.1'
   Evidence: PMID 12434311, 3082934

21. VALTAm, EC 2.6.1.42
   2-oxoglutarate(2-) + L-valine ⇌ L-glutamate(1-) + 3-methyl-2-oxobutanoate  (mitochondrion)
   Genes: '587.1'
   Evidence: PMID 6933702, 9165094

22. 2-oxoisovalerate dehydrogenase (acylating; 3-methyl-2-oxobutanoate), mitochondrial, EC 1.8.1.4
   CoA + NAD+ + 3-methyl-2-oxobutanoate → CO2 + NADH + Isobutyryl-CoA  (mitochondrion)
   Genes: '(1629.1) and (594.1 and 593.1) and (1738.1) or (1629.1) and (1738.1) and (594.2 and 593.1)'
   Evidence: PMID 1429740, 2914958

23. 2-methylacyl-coa dehydrogenase, 2-Methylprop-2-enoyl-CoA forming, EC 1.3.99.12
   FAD + Isobutyryl-CoA → FADH2 + 2-Methylprop-2-enoyl-CoA  (mitochondrion)
   Genes: '(34.1) or (27034.1)'
   Evidence: PMID 11013134

24. Enoyl-coa hydratase, 3-Hydroxyisobutyryl-CoA forming, EC 4.2.1.17
   H2O + 2-Methylprop-2-enoyl-CoA ⇌ (S)-3-Hydroxyisobutyryl-CoA  (mitochondrion)
   Genes: '(1892.1) or (3030.1) and (3032.1)'
   Evidence: PMID 9073515
   Note: MM. based on assigned short chain enoyl-CoA hydratase activity

25. 3-hydroxyisobutyryl-CoA hydrolase, mitochondrial, EC 3.1.2.4
   H2O + (S)-3-Hydroxyisobutyryl-CoA → H+ + CoA + 3-hydroxy-2-methylpropanoate  (mitochondrion)
   Genes: ''
   Evidence: PMID 8824301

26. 3-hydroxyisobutyrate dehydrogenase, mitochondrial, EC 1.1.1.31
   NAD+ + 3-hydroxy-2-methylpropanoate ⇌ H+ + NADH + 2-Methyl-3-oxopropanoate  (mitochondrion)
   Genes: '11112.1'
   Evidence: PMID 7527207

27. Methylmalonate-semialdehyde dehydrogenase, EC 1.2.1.27
   CoA + NAD+ + 2-Methyl-3-oxopropanoate → CO2 + NADH + Propanoyl-CoA  (mitochondrion)
   Genes: '4329.1'
   Evidence: PMID 10947204, 1527093
   Note: TV Also converts propanal to propanoyl-CoA

28. Malonate-semialdehyde dehydrogenase (acetylating), mitochondrial, EC 1.2.1.18
   CoA + NAD+ + 2-Methyl-3-oxopropanoate → H+ + NADH + (R)-Methylmalonyl-CoA  (mitochondrion)
   Genes: ''
   Evidence: PMID 1527093
   Note: MM. biochemical activity measured in rat, sequence similarity found in human

29. Methylmalonyl-CoA mutase, EC 5.4.99.2
   (R)-Methylmalonyl-CoA ⇌ Succinyl-CoA  (mitochondrion)
   Genes: '4594.1'
   Evidence: PMID 8990001

30. 3-oxoacid CoA-transferase, EC 2.8.3.5
   acetoacetate + Succinyl-CoA ⇌ Acetoacetyl-CoA + succinate(2-)  (mitochondrion)
   Genes: '(5019.1) or (64064.1)'
   Evidence: PMID 10964512, 11756565

Genes: '18.2, 18.1', '', '38.1', ', 36.1, 34.1, '3712.1', 27034.1, 1892.1, 3030.1, 3032.1, '3028.1', '11112.1', '586.1', '587.1', 56922.1, 64087.1, '549.1', '23417.1', '84693.1', '4594.1', '4329.1', 5019.1, 64064.1, 1629.1, 594.1, 593.1, 1738.1, 594.2, 5096.1, 5095.1